Organism: Saccharomyces cerevisiae
Category: Metabolic

Description:
The biosynthesis of cardiolipin (CL) begins in the endoplasmic reticulum. Glycerone phosphate interacts with an NADPH resulting in the release of NADP and glycerol 3-phosphate. Glycerol 3-phosphate reacts with glycerol-3-phosphate O-acyltransferase resulting in the release of 1-acyl-sn-glycerol 3-phosphate (lysophosphatidic acid or LysoPA). The resulting compound reacts with an acyl-CoA via lysophosphatidate acyltransferase, resulting in the release of a phosphatidic acid (PA or 1,2-diacyl-sn-glycerol 3-phosphate). Phosphatidic acid is transported to the mitochondrial outer membrane. Once in, it gets transported into the mitochondrial inner membrane. The phosphatidic acid reacts with cytidine triphosphate through a phosphatidate cytidyltransferase resulting in the release of a CDP-diacylglycerol (CDP-DG). The resulting compound reacts with a glycerol 3-phosphate through a CDP-diacylglycerol-glycerol-3-phosphate 3-phosphatidyltransferase resulting in the release of cytidine monophosphate and phosphatidylglycerophosphate (PGP). PGP reacts with phosphatidylglycerophosphatase GEP4 resulting in the release of phosphatidylglycerol (PG). PG reacts with a CDP-DG through a cardiolipin synthase resulting in the release of CL and cytidine monophosphate. Cardiolipin remodelling begins with the removal of an acyl chain to form 1-monolysocardiolipin (1-MLCL) via the lipase Cld1p. This is followed by the enzyme Taz1p transferring an acyl chain from a phospholipid (e.g. phosphatidylcholine) to reform cardiolipin.

Reactions:
1. Hydrogen Ion + Glycerone phosphate + NADPH => NADP + Glycerol 3-phosphate
2. (2E)-Hexadecenoyl-CoA + Glycerol 3-phosphate => Coenzyme A + 1-palmitoylglycerol 3-phosphate; enzyme: Glycerol-3-phosphate O-acyltransferase (GPT2, SCT1)
3. Palmityl-CoA + 1-palmitoylglycerol 3-phosphate => Coenzyme A + PA(14:1(11Z)/18:1(9Z)); enzyme: oleoyl-CoA: lysophosphatidate acyltransferase (LOA1, ALE1, TGL4, SLC1, TGL5)
4. Transport: PA(14:1(11Z)/18:1(9Z)) [Endoplasmic Reticulum] => PA(14:1(11Z)/18:1(9Z)) [Mitochondrial Outer Membrane]; transporter: ERMES COMPLEX (MMM1, MDM12, MDM10, MDM34)
5. Transport: PA(14:1(11Z)/18:1(9Z)) [Mitochondrial Outer Membrane] => PA(14:1(11Z)/18:1(9Z)) [Inner Membrane]; transporter: Ups1/Mdm35p heterodimer (UPS1, MDM35)
6. Cytidine triphosphate + Hydrogen Ion + PA(14:1(11Z)/18:1(9Z)) => Pyrophosphate + CDP-DG(14:1(11Z)/18:1(9Z)); enzyme: Phosphatidate cytidylyltransferase (CDS1, TAM41); EC 2.7.7.41
7. CDP-DG(14:1(11Z)/18:1(9Z)) + Glycerol 3-phosphate => Cytidine monophosphate + Hydrogen Ion + PGP(14:1(11Z)/18:1(9Z)); enzyme: CDP-diacylglycerol--glycerol-3-phosphate 3-phosphatidyltransferase (PGS1); EC 2.7.8.5
8. Water + PGP(14:1(11Z)/18:1(9Z)) => PG(14:1(11Z)/18:1(9Z)) + Phosphate; enzyme: Phosphatidylglycerophosphatase GEP4, mitochondrial (GEP4); EC 3.1.3.27
9. CDP-DG(20:0/20:1(13Z)) + PG(14:1(11Z)/18:1(9Z)) => Cytidine monophosphate + CL(14:1(11Z)/18:1(9Z)/20:0/20:1(13Z)) + Hydrogen Ion; enzyme: Cardiolipin synthase (CMP-forming) (CRD1); EC 2.7.8.41
10. CL(14:1(11Z)/18:1(9Z)/20:0/20:1(13Z)) => CL(14:1(11Z)/18:1(9Z)/20:0/20:1(13Z)) (the change is not specified)
11. CL(14:1(11Z)/18:1(9Z)/20:0/20:1(13Z)) => 1-MLCL(0:0/16:0/16:0/16:0); enzyme: lipase Cldp1 (CENPK1137D_3078)
12. 1-MLCL(0:0/16:0/16:0/16:0) => 2-MLCL(16:0/16:0/16:0/0:0)
13. 2-MLCL(16:0/16:0/16:0/0:0) => 2-MLCL(16:0/16:0/16:0/0:0) (the change is not specified)
14. 2-MLCL(16:0/16:0/16:0/0:0) => CL(14:1(11Z)/18:1(9Z)/20:0/20:1(13Z)); enzyme: transacylase Taz1p (CENPK1137D_1833)

Proteins:
Glycerol-3-phosphate O-acyltransferase 2 (GPT2, P36148); Glycerol-3-phosphate O-acyltransferase 1 (SCT1, P32784); acyl-CoA:lyso-phospholipid acyltransferase (ALE1, Q08548); Probable 1-acyl-sn-glycerol-3-phosphate acyltransferase (SLC1, P33333); Lipase 4 (TGL4, P36165); Lysophosphatidic acid:oleoyl-CoA acyltransferase 1 (LOA1, Q06508); Lipase 5 (TGL5, Q12043); CDP-diacylglycerol--glycerol-3-phosphate 3-phosphatidyltransferase (PGS1, P25578); Phosphatidate cytidylyltransferase, mitochondrial (TAM41, P53230); Phosphatidylglycerophosphatase GEP4, mitochondrial (GEP4, P38812); Protein UPS1, mitochondrial (UPS1, Q05776); Mitochondrial distribution and morphology protein 34 (MDM34, P53083); Phosphatidate cytidylyltransferase (CDS1, P38221); Mitochondrial distribution and morphology protein 35 (MDM35, O60200); Maintenance of mitochondrial morphology protein 1 (MMM1, P41800); Mitochondrial distribution and morphology protein 10 (MDM10, P18409); Mitochondrial distribution and morphology protein 12 (MDM12, Q92328); Cardiolipin synthase (CMP-forming) (CRD1, Q07560); lipase Cldp1 (CENPK1137D_3078, N1P9W4); transacylase Taz1p (CENPK1137D_1833, N1NWI7)

Metabolites:
(2E)-Hexadecenoyl-CoA; 1-MLCL(0:0/16:0/16:0/16:0); 1-palmitoylglycerol 3-phosphate; 2-MLCL(16:0/16:0/16:0/0:0); CDP-DG(14:1(11Z)/18:1(9Z)); CDP-DG(20:0/20:1(13Z)); CL(14:1(11Z)/18:1(9Z)/20:0/20:1(13Z)); Coenzyme A; Cytidine monophosphate; Cytidine triphosphate; Glycerol 3-phosphate; Glycerone phosphate; Hydrogen Ion; NADP; NADPH; PA(14:1(11Z)/18:1(9Z)); PG(14:1(11Z)/18:1(9Z)); PGP(14:1(11Z)/18:1(9Z)); Palmityl-CoA; Phosphate; Pyrophosphate; Water

Pathway: Cardiolipin Biosynthesis CL(14:1(11Z)/18:1(9Z)/20:0/20:1(13Z)) (SMP0009460, PW010318)